Path2Models BMID000000141977: Inositol phosphate metabolism
Organism: Xylella fastidiosa (strain 9a5c)
4 reactions and 2 genes.
The model assigns no subsystems; reactions are grouped by the KEGG pathway of their KEGG reaction, so a group may be only a fragment of its pathway. Arrows are two-way because the pipeline did not curate directions.

1. D-glyceraldehyde-3-phosphate aldose-ketose-isomerase (MNXR5115_i), EC 5.3.1.1
   glycerone phosphate <=> D-glyceraldehyde 3-phosphate  (intracellular)
   Genes: XF0303

2. 1D-myo-Inositol 3-phosphate phosphohydrolase (MNXR3546_i), EC 3.1.3.25
   H2O + 1D-myo-inositol 3-phosphate(2-) <=> myo-inositol + phosphate  (intracellular)
   Genes: XF2476

3. 1D-myo-Inositol 4-phosphate phosphohydrolase (MNXR3547_i), EC 3.1.3.25
   H2O + 1D-myo-inositol 4-phosphate(2-) <=> myo-inositol + phosphate  (intracellular)
   Genes: XF2476

4. 1D-myo-Inositol 1-phosphate phosphohydrolase (MNXR3542_i), EC 3.1.3.25
   H2O + 1D-myo-inositol 1-phosphate(2-) <=> myo-inositol + phosphate  (intracellular)
   Genes: XF2476